Cardiolipin Biosynthesis CL(16:1(9Z)/18:1(9Z)/18:1(9Z)/18:1(11Z)) (SMP0077903, PW078919)

Organism: Bos taurus
Category: Metabolic

Summary
Cardiolipin (CL) is an important component of the inner mitochondrial membrane where it constitutes about 20% of the total lipid composition. It is essential for the optimal function of numerous enzymes that are involved in mitochondrial energy metabolism. (Wikipedia) Cardiolipin biosynthesis occurs mainly in the mitochondria, but there also exists an alternative synthesis route for CDP-diacylglycerol that takes place in the endoplasmic reticulum. This second route may supplement this pathway. All membrane-localized enzymes are coloured dark green in the image. First, dihydroxyacetone phosphate (or glycerone phosphate) from glycolysis is used by the cytosolic enzyme glycerol-3-phosphate dehydrogenase [NAD(+)] to synthesize sn-glycerol 3-phosphate. Second, the mitochondrial outer membrane enzyme glycerol-3-phosphate acyltransferase esterifies an acyl-group to the sn-1 position of sn-glycerol 3-phosphate to form 1-acyl-sn-glycerol 3-phosphate (lysophosphatidic acid or LPA). Third, the enzyme 1-acyl-sn-glycerol-3-phosphate acyltransferase converts LPA into phosphatidic acid (PA or 1,2-diacyl-sn-glycerol 3-phosphate) by esterifying an acyl-group to the sn-2 position of the glycerol backbone. PA is then transferred to the inner mitochondrial membrane to continue cardiolipin synthesis. Fourth, magnesium-dependent phosphatidate cytidylyltransferase catalyzes the conversion of PA into CDP-diacylglycerol. Fifth, CDP-diacylglycerol--glycerol-3-phosphate 3-phosphatidyltransferase synthesizes phosphatidylglycerophosphate (PGP). Sixth, phosphatidylglycerophosphatase and protein-tyrosine phosphatase dephosphorylates PGP to form phosphatidylglycerol (PG). Last, cardiolipin synthase catalyzes the synthesis of cardiolipin by transferring a phosphatidyl group from a second CDP-diacylglycerol to PG. It requires a divalent metal cation cofactor.

Reactions and transport
1. NADH + Dihydroxyacetone phosphate + Hydrogen Ion => NAD + Glycerol 3-phosphate; catalyst: Glycerol-3-phosphate dehydrogenase [NAD(+)], cytoplasmic (GPD1)
2. Palmitoleyl-CoA + Glycerol 3-phosphate => Coenzyme A + LPA(16:1(9Z)/0:0); catalyst: Dihydroxyacetone phosphate acyltransferase (GNPAT)
3. LPA(16:1(9Z)/0:0) + Oleoyl-CoA => PA(16:1(9Z)/18:1(9Z)) + Coenzyme A; catalyst: 1-acyl-sn-glycerol-3-phosphate acyltransferase delta (AGPAT4)
4. Transport: PA(16:1(9Z)/18:1(9Z)) [Mitochondrial Outer Membrane] => PA(16:1(9Z)/18:1(9Z)) [Mitochondrial Inner Membrane]
5. PA(16:1(9Z)/18:1(9Z)) + Cytidine triphosphate => Pyrophosphate + CDP-DG(16:1(9Z)/18:1(9Z)); catalyst: Phosphatidate cytidylyltransferase 2 (CDS2); EC 2.7.7.41
6. Glycerol 3-phosphate + CDP-DG(16:1(9Z)/18:1(9Z)) => Cytidine monophosphate + PGP(16:1(9Z)/18:1(9Z)); catalyst: CDP-diacylglycerol--glycerol-3-phosphate 3-phosphatidyltransferase, mitochondrial (PGS1); EC 2.7.8.5
7. Water + PGP(16:1(9Z)/18:1(9Z)) => PG(16:1(9Z)/18:1(9Z)) + Phosphate; catalyst: Protein tyrosine phosphatase, mitochondrial 1 (PTPMT1)
8. CDP-DG(18:1(9Z)/18:1(11Z)) + PG(16:1(9Z)/18:1(9Z)) => CL(16:1(9Z)/18:1(9Z)/18:1(9Z)/18:1(11Z)) + Cytidine monophosphate; catalyst: CRLS1 protein (CRLS1)

Linked pathways
Glycolysis via Dihydroxyacetone phosphate

Proteins
Glycerol-3-phosphate dehydrogenase [NAD(+)], cytoplasmic (GPD1, Q5EA88); Phosphatidate cytidylyltransferase 2 (CDS2, A0JNC1); Dihydroxyacetone phosphate acyltransferase (GNPAT, A4IF87); CDP-diacylglycerol--glycerol-3-phosphate 3-phosphatidyltransferase, mitochondrial (PGS1, Q2KJ28); CRLS1 protein (CRLS1, A5PJS7); Protein tyrosine phosphatase, mitochondrial 1 (PTPMT1, Q2NKZ7); 1-acyl-sn-glycerol-3-phosphate acyltransferase delta (AGPAT4, Q5E9R2)

Metabolites
CDP-DG(16:1(9Z)/18:1(9Z)); CDP-DG(18:1(9Z)/18:1(11Z)); CL(16:1(9Z)/18:1(9Z)/18:1(9Z)/18:1(11Z)); Coenzyme A; Cytidine monophosphate; Cytidine triphosphate; Dihydroxyacetone phosphate; Glycerol 3-phosphate; Hydrogen Ion; LPA(16:1(9Z)/0:0); NAD; NADH; Oleoyl-CoA; PA(16:1(9Z)/18:1(9Z)); PG(16:1(9Z)/18:1(9Z)); PGP(16:1(9Z)/18:1(9Z)); Palmitoleyl-CoA; Phosphate; Pyrophosphate; Water